A KEGG organism pathway
Organism: Aggregatibacter aphrophilus NJ8700 (Prokaryotes > Bacteria > other Gammaproteobacteria > Aggregatibacter)
Projected from a reference pathway through KEGG orthologs, so not all of it need apply to this organism.

Reaction sequence 1 (genes listed for only part of it):
Step 1: D-Fructose 6-phosphate <=> D-Mannose 6-phosphate. D-Mannose 6-phosphate <=> D-Fructose 6-phosphate (R00772, EC 5.3.1.8). Catalysed by mannose-6-phosphate isomerase: NT05HA_0403.
Step 2: D-Mannose 6-phosphate <=> D-Mannose 1-phosphate (R01818, EC 5.4.2.8). Catalysed by phosphomannomutase: NT05HA_2108.
Step 3: D-Mannose 1-phosphate => GDP-mannose. Reaction R00885. No gene is listed for this step.

Further reactions:
- D-Fructose => D-Fructose 6-phosphate. ATP + D-Fructose <=> ADP + D-Fructose 6-phosphate (R00760, EC 2.7.1.4). Catalysed by fructokinase: NT05HA_0977.
- D-Fructose 6-phosphate => D-Fructose 1,6-bisphosphate. ATP + D-Fructose 6-phosphate <=> ADP + D-Fructose 1,6-bisphosphate (R00756, EC 2.7.1.11). Catalysed by 6-phosphofructokinase 1: NT05HA_0107.
- D-Fructose 1,6-bisphosphate => D-Fructose 6-phosphate. D-Fructose 1,6-bisphosphate + H2O <=> D-Fructose 6-phosphate + Orthophosphate (R00762, EC 3.1.3.11). Catalysed by fructose-1,6-bisphosphatase II: NT05HA_1988; fructose-1,6-bisphosphatase I: NT05HA_1408.
- D-Fructose 1,6-bisphosphate <=> D-Glyceraldehyde 3-phosphate. D-Fructose 1,6-bisphosphate <=> Glycerone phosphate + D-Glyceraldehyde 3-phosphate (R01068, EC 4.1.2.13). Catalysed by fructose-bisphosphate aldolase, class II: NT05HA_1725.
- D-Glyceraldehyde 3-phosphate <=> Glycerone phosphate (R01015, EC 5.3.1.1). Catalysed by triosephosphate isomerase (TIM): NT05HA_0090.
- D-Fructose 1-phosphate <=> Glycerone phosphate + D-Glyceraldehyde (R02568, EC 4.1.2.13). Catalysed by fructose-bisphosphate aldolase, class II: NT05HA_1725.
- D-Fructose 1-phosphate => D-Fructose 1,6-bisphosphate. ATP + D-Fructose 1-phosphate <=> ADP + D-Fructose 1,6-bisphosphate (R13203, EC 2.7.1.56). Catalysed by 1-phosphofructokinase: NT05HA_1874.
- D-Fructose => D-Fructose 1-phosphate. Protein N(pi)-phospho-L-histidine + D-Fructose <=> Protein histidine + D-Fructose 1-phosphate (R03232, EC 2.7.1.202). Catalysed by fructose PTS system EIIBC or EIIC component: NT05HA_1873.
- D-Mannose => D-Mannose 6-phosphate. Protein N(pi)-phospho-L-histidine + D-Mannose <=> Protein histidine + D-Mannose 6-phosphate (R02630, EC 2.7.1.191). Catalysed by mannose PTS system EIIAB component: NT05HA_1667; mannose PTS system EIIC component: NT05HA_1668; mannose PTS system EIID component: NT05HA_1669.

Name of this pathway: Fructose and mannose metabolism - Aggregatibacter aphrophilus NJ8700
KEGG pathway aap00051
Class: Metabolism > Carbohydrate metabolism
